One subsystem of AGORA2 Clostridium butyricum 60E 3, a genome-scale metabolic model of Clostridium butyricum 60E 3, version 2.01: 5 reactions and 6 genes.

reaction | equation | compartment | EC | gene rule | PMID
6-phospho-3-hexuloisomerase | D-arabino-6-Phospho-hex-3-ulose <-> D-Fructose 6-phosphate | cytosol | 5.3.1.27 | WP_002580829.1 | -
alpha,beta-Dihydroxyethyl-TPP:formaldehyde glycolaldehydetransferase | alpha,beta-Dihydroxyethyl-ThDP + formaldehyde <-> glycerone + H+ + Thiamine diphosphate | cytosol | - | WP_002579056.1 or WP_002580548.1 | -
D-Xylulose-5-phosphate:formaldehyde glycolaldehydetransferase | formaldehyde + D-xylulose 5-phosphate(2-) <-> glycerone + Glyceraldehyde 3-phosphate | cytosol | - | WP_002579056.1 or WP_002580548.1 | -
5,10-Methylenetetrahydromethanopterin: NADP+ Oxidoreductase | 5,10-Methylenetetrahydromethanopterin + NADP+ <-> 5,10-Methenyl-5,6,7,8-tetrahydromethanopterin + NADPH | cytosol | - | FF104_RS05800 [WP_002579640.1] | -
Sulfopyruvate decarboxylase | 3-Sulfopyruvate -> CO2 + Sulfoacetaldehyde | cytosol | - | HMPREF1084_RS01305 or WP_002579295.1 | -

Subsystem: Methane metabolism